Sulfur metabolism in Providencia rettgeri DSM 1131
Subsystem of AGORA 1.03 Providencia rettgeri DSM 1131, a genome-scale metabolic model of Providencia rettgeri DSM 1131. It holds 11 reactions and 32 genes.

1. Adenosine phosphosulfate reductase (Menaquinol) (APSRmq)
   Menaquinol 8 + Phosphoadenosine phosphosulfate → 2 H+ + Menaquinone 8 + adenosine 3,5-bismonophosphate(4-) + Sulfite  (cytosol)
   Genes: 521000.6.peg.1003

2. Sulfite reductase (ferredoxin) (FXXRDO)
   3 Oxidized ferredoxin + 3 H2O + Hydrogen sulfide ⇌ 3 Reduced ferredoxin + 2 H+ + Sulfite  (cytosol)
   Genes: 521000.6.peg.1001 or 521000.6.peg.1002

3. Thiosulfate Sulfurtransferase (THSFST)
   hydrogen cyanide + thiosulfate(2-) ⇌ H+ + Sulfite + thiocyanate  (cytosol)
   Genes: 521000.6.peg.1352

4. Dimethyl sulfoxide reductase (2-demethylmenaquinone) (DMSORdmq)
   2-Demethylmenaquinol 8 [cytosol] + Dimethyl sulfoxide [extracellular space] → 2-Demethylmenaquinone 8 [cytosol] + Dimethyl sulfide [extracellular space] + H2O [extracellular space]
   Genes: (PROVRETT_09067 and PROVRETT_09068 and PROVRETT_09069) or (PROVRETT_07309 and PROVRETT_07307 and PROVRETT_07306) or (PROVRETT_07743 and PROVRETT_07742 and PROVRETT_07741) or (PROVRETT_05891 and PROVRETT_05890 and PROVRETT_05889 and PROVRETT_05888) or (PROVRETT_07447 and PROVRETT_07446 and PROVRETT_07445 and PROVRETT_07444) or (PROVRETT_08151 and PROVRETT_08152 and PROVRETT_08153 and PROVRETT_08154)

5. Dimethyl sulfoxide reductase (Menaquinol) (DMSORmq)
   Dimethyl sulfoxide [extracellular space] + Menaquinol 8 [cytosol] → Dimethyl sulfide [extracellular space] + H2O [extracellular space] + Menaquinone 8 [cytosol]
   Genes: (PROVRETT_09067 and PROVRETT_09068 and PROVRETT_09069) or (PROVRETT_07309 and PROVRETT_07307 and PROVRETT_07306) or (PROVRETT_07743 and PROVRETT_07742 and PROVRETT_07741) or (PROVRETT_05891 and PROVRETT_05890 and PROVRETT_05889 and PROVRETT_05888) or (PROVRETT_07447 and PROVRETT_07446 and PROVRETT_07445 and PROVRETT_07444) or (PROVRETT_08151 and PROVRETT_08152 and PROVRETT_08153 and PROVRETT_08154)

6. Sulfate adenyltransferase (SADT2), EC 2.7.7.4
   ATP + GTP + H2O + sulfate → 5-adenylyl sulfate(2-) + GDP + phosphate + Diphosphate  (cytosol)
   Genes: 521000.6.peg.1005 and 521000.6.peg.1006

7. FMN-dependent monooxygenase taurine (TFMO2)
   Reduced FMN + O2 + Taurine → Aminoacetaldehyde + FMN + H2O + H+ + Sulfite  (cytosol)
   Genes: 521000.6.peg.1688

8. Tetrathionate reductase (2-demethylmenaquinone) (TTHrdmq)
   2-Demethylmenaquinol 8 [cytosol] + Tetrathionate [extracellular space] → 2-Demethylmenaquinone 8 [cytosol] + 2 H+ [cytosol] + 2 thiosulfate(2-) [extracellular space]
   Genes: PROVRETT_06186 and PROVRETT_06185 and PROVRETT_06184

9. Tetrathionate reductase (Menaquinol) (TTHrmq)
   Menaquinol 8 [cytosol] + Tetrathionate [extracellular space] → 2 H+ [cytosol] + Menaquinone 8 [cytosol] + 2 thiosulfate(2-) [extracellular space]
   Genes: PROVRETT_06186 and PROVRETT_06185 and PROVRETT_06184

10. AMP,sulfite:thioredoxin-disulfide oxidoreductase(adenosine-5-phosphosulfate-forming) (PAAMOR)
   H2O + Phosphoadenosine phosphosulfate + Reduced thioredoxin → AMP + 2 H+ + phosphate + Sulfite + Oxidized thioredoxin  (cytosol)
   Genes: 521000.6.peg.1003

11. Thioredoxin reductase (EC 1.8.1.9) (TRDRr)
   H+ + NADPH + Oxidized thioredoxin ⇌ NADP+ + Reduced thioredoxin  (cytosol)
   Genes: 521000.6.peg.2738

Genes: 521000.6.peg.1003, PROVRETT_09067, PROVRETT_09068, PROVRETT_09069, PROVRETT_07309, PROVRETT_07307, PROVRETT_07306, PROVRETT_07743, PROVRETT_07742, PROVRETT_07741, PROVRETT_05891, PROVRETT_05890, PROVRETT_05889, PROVRETT_05888, PROVRETT_07447, PROVRETT_07446, PROVRETT_07445, PROVRETT_07444, PROVRETT_08151, PROVRETT_08152, PROVRETT_08153, PROVRETT_08154, 521000.6.peg.1001, 521000.6.peg.1002, 521000.6.peg.1005, 521000.6.peg.1006, 521000.6.peg.1688, 521000.6.peg.1352, 521000.6.peg.2738, PROVRETT_06186, PROVRETT_06185, PROVRETT_06184